One subsystem of Published model iNJ661, a genome-scale metabolic model of Mycobacterium tuberculosis H37Rv: 1 reaction and 1 gene.
The model file names no subsystems; reactions are grouped by the subsystem or pathway that their identifiers have in BiGG, VMH, KEGG or MetaCyc, so a group may be only a fragment of its pathway.

- S-Aminomethyldihydrolipoylprotein + 5,6,7,8-Tetrahydrofolate → Dihydrolipolprotein + 5,10-Methylenetetrahydrofolate + Ammonium in the cytosol. glycine cleavage complex (EC 2.1.2.10), encoded by gcvT [Rv2211c].

Subsystem: One carbon pool by folate